output (mishakula-group/BioEMMA_article): 2,3-dihydroxybenzoate biosynthesis
Organism: an organism or community that the file does not name
3 reactions and 3 genes.

1. Chorismate hydroxymutase (rxn01258_c0), EC 5.4.4.2
   Chorismate <-> Isochorismate  (cytosol)
   Genes: GJPNBCKF_03140
   KEGG R01717; MetaNetX MNXR100784

2. Isochorismate pyruvate-hydrolase (rxn02177_c0), EC 3.3.2.1
   H2O + Isochorismate -> Pyruvate + 2,3-Dihydroxy-2,3-dihydrobenzoate  (cytosol)
   Genes: GJPNBCKF_03142
   KEGG R03037; MetaNetX MNXR100785

3. 2,3-dihydro-2,3-dihydroxybenzoate:NAD+ oxidoreductase (rxn01094_c0), EC 1.3.1.28, 1.1.1.109
   NAD + 2,3-Dihydroxy-2,3-dihydrobenzoate <-> H+ + NADH + 2,3-Dihydroxybenzoate  (cytosol)
   Genes: GJPNBCKF_03143
   KEGG R01505; MetaNetX MNXR97368

Genes: GJPNBCKF_03143, GJPNBCKF_03140, GJPNBCKF_03142